One subsystem of Carnobacterium_maltaromaticum_A42_bc86_testmultiplegenomes (TheMEMOLab/SalmonMicrobialGenomeAtlas_SMGA), a genome-scale metabolic model of Carnobacterium maltaromaticum: 5 reactions and 9 genes.
The model file names no subsystems; reactions are grouped by the subsystem or pathway that their identifiers have in BiGG, VMH, KEGG or MetaCyc, so a group may be only a fragment of its pathway.

- H+ + NADH + 6,7-Dihydrobiopterin ⇌ NAD+ + Tetrahydrobiopterin in the cytosol. 5 6 7 8 tetrahydrobiopterin NAD plus oxidoreductase (EC 1.5.1.34, 1.6.99.7), encoded by Carnobacterium_maltaromaticum_A42_bc86__testmultiplegenomes.RAST.CDS.3941.
- H+ + NADPH + 6,7-Dihydrobiopterin ⇌ NADP+ + Tetrahydrobiopterin in the cytosol. 5 6 7 8 tetrahydrobiopterin NADP plus oxidoreductase (EC 1.5.1.34), encoded by Carnobacterium_maltaromaticum_A42_bc86__testmultiplegenomes.RAST.CDS.3941.
- ATP + L-Glutamate + Dihydropteroate → ADP + Phosphate + H+ + 7,8-Dihydrofolate in the cytosol. 7 8 dihydropteroate L glutamate ligase ADP forming (EC 6.3.2.12, 6.3.2.17), encoded by (Carnobacterium_maltaromaticum_A42_bc86__testmultiplegenomes.RAST.CDS.1640 or Carnobacterium_maltaromaticum_A42_bc86__testmultiplegenomes.RAST.CDS.1638 or Carnobacterium_maltaromaticum_A42_bc86__testmultiplegenomes.RAST.CDS.1637 or Carnobacterium_maltaromaticum_A42_bc86__testmultiplegenomes.RAST.CDS.1639) and (Carnobacterium_maltaromaticum_A42_bc86__testmultiplegenomes.RAST.CDS.1640 or Carnobacterium_maltaromaticum_A42_bc86__testmultiplegenomes.RAST.CDS.1638 or Carnobacterium_maltaromaticum_A42_bc86__testmultiplegenomes.RAST.CDS.1637 or Carnobacterium_maltaromaticum_A42_bc86__testmultiplegenomes.RAST.CDS.1639).
- 2,5-Diaminopyrimidine nucleoside triphosphate ⇌ 2,5-Diamino-6-(5-triphosphoryl-3,4-trihydroxy-2-oxopentyl)- amino-4-oxopyrimidine in the cytosol. 2 5 Diaminopyrimidine nucleoside triphosphate mutase (EC 3.5.4.16), encoded by Carnobacterium_maltaromaticum_A42_bc86__testmultiplegenomes.RAST.CDS.4404 or Carnobacterium_maltaromaticum_A42_bc86__testmultiplegenomes.RAST.CDS.4405.
- 2,5-Diamino-6-(5-triphosphoryl-3,4-trihydroxy-2-oxopentyl)- amino-4-oxopyrimidine → H2O + 2-Amino-4-hydroxy-6-(erythro-1,2,3-trihydroxypropyl)dihydropteridine triphosphate in the cytosol. 2 Amino 4 hydroxy 6 erythro 1 2 3 trihydroxypropyl dihydropteridine triphosphate hydrolase (EC 3.5.4.16), encoded by Carnobacterium_maltaromaticum_A42_bc86__testmultiplegenomes.RAST.CDS.2218 or Carnobacterium_maltaromaticum_A42_bc86__testmultiplegenomes.RAST.CDS.2217.

Subsystem: Folate biosynthesis